AGORA2 Escherichia coli 2788150: Cell wall biosynthesis
Organism: Escherichia coli 2788150
39 reactions and 37 genes.

1. R07384 (CDPEAS)
   CMP + 2 H+ + Plasmenylethanolamine <-> 1-Alkenyl-2-acylglycerol + CDP-ethanolamine(1-)  (cytosol)
   Genes: EC2788150_RS24375 or WP_001721034.1

2. Ethanolamine ammonia-lyase (ETHAAL), EC 4.3.1.7
   Ethanolamine -> Acetaldehyde + Ammonium  (cytosol)
   Genes: (WP_000769961.1 or EC2788150_RS12635) or (WP_001721641.1 or EC2788150_RS12640) or (EC2788150_RS18795 or WP_000423719.1)

3. Ethanolamine phosphorylase (ETHAP), EC 4.99.1.-
   Ethanolamine + phosphate -> (2-Aminoethyl)phosphonate + Hydrogen peroxide  (cytosol)
   Genes: EC2788150_RS08045

4. glucosamine-1-phosphate N-acetyltransferase (G1PACT), EC 2.3.1.157
   Acetyl-CoA + D-Glucosamine 1-phosphate -> N-Acetyl-D-glucosamine 1-phosphate + CoA + H+  (cytosol)
   Genes: 1116017.3.4071_5_4.peg

5. glutamine synthetase (uaaAgld) (GLNSP1), EC 6.3.1.2
   ATP + Ammonium + Undecaprenyl-diphospho-N-acetylmuramoyl-(N-acetylglucosamine)-L-alanyl-D-glutamyl-L-lysyl-D-alanyl-D-alanine -> ADP + H+ + phosphate + Undecaprenyl-diphospho-N-acetylmuramoyl-(N-acetylglucosamine)-L-alanyl-D-glutaminyl-L-lysyl-D-alanyl-D-alanine  (cytosol)
   Genes: EC2788150_RS05290

6. 3-hydroxybutyryl-CoA dehydrogenase (HBCD), EC 1.1.1.157
   3-hydroxyadipyl-CoA + NAD+ -> 2 H+ + NADH + 3-Oxoadipyl-CoA  (cytosol)

7. Hexadecanoyl(palmitoyl)-glycerol-3-phosphate O-acyltransferase (HDG3PACT)
   Glycerol 3-phosphate + fa6coa,Iso-C16:0 CoA Isohexadecanoyl-CoA <-> 1-hexadecanoyl-sn-glycerol 3-phosphate + CoA  (cytosol)
   Genes: (WP_001721847.1 or EC2788150_RS04455) or (EC2788150_RS19330 and EC2788150_RS09295)

8. phosphoglucosamine mutase (PGAMT), EC 5.4.2.10
   D-Glucosamine 1-phosphate <-> D-Glucosamine 6-phosphate  (cytosol)
   Genes: 1116017.3.3484_3.peg

9. Stearoyl-glycerol-3-phosphate O-acyltransferase (SGAT)
   Glycerol 3-phosphate + Stearoyl-CoA (n-C18:0CoA) -> 1-octadecanoyl-sn-glycerol 3-phosphate + CoA  (cytosol)
   Genes: (EC2788150_RS04455 or WP_001721847.1) or (EC2788150_RS19330 and EC2788150_RS09295)

10. Tetradecanoyl-CoA(myristoyl)-glycerol-3-phosphate O-acyltransferase (TDG3PACT)
   Glycerol 3-phosphate + Tetradecanoyl-CoA (n-C14:0CoA) <-> 1-tetradecanoyl-sn-glycerol 3-phosphate + CoA  (cytosol)
   Genes: (EC2788150_RS04455 or WP_001721847.1) or (EC2788150_RS19330 and EC2788150_RS09295)

11. dTDP-4-amino-4,6-dideoxy-D-glucose transaminase (TDPAGTA), EC 2.6.1.59
   dTDP-4-dehydro-6-deoxy-alpha-D-glucose(2-) + L-glutamate -> 2-Oxoglutarate + dTDP-4-amino-4,6-dideoxy-D-galactose  (cytosol)
   Genes: EC2788150_RS05665

12. dTDP-4-amino-4,6-dideoxy-D-glucose acetyltransferase (TDPADGAT), EC 2.3.1.210
   Acetyl-CoA + dTDP-4-amino-4,6-dideoxy-D-galactose -> CoA + dTDP-4-acetamido-4,6-dideoxy-D-galactose + H+  (cytosol)
   Genes: EC2788150_RS05670

13. DTDP-4-Dehydrorhamnose 3, 5-Epimerase (TDPDRE), EC 5.1.3.13
   dTDP-4-dehydro-6-deoxy-alpha-D-glucose(2-) -> dTDP-4-dehydro-6-deoxy-L-mannose(2-)  (cytosol)

14. myristoyl-lipoteichoic acid synthesis (n=24), linked, N-acetylglucosamine substituted (TECA5S140), EC 2.7.8.-
   Myristoyllipoteichoic acid (n=24), linked, unsubstituted + 24 UDP-N-acetyl-alpha-D-glucosamine(2-) <-> 24 H+ + Myristoyllipoteichoic acid (n=24), linked, N-acetyl-D-glucosamine + 24 UDP  (cytosol)
   Genes: EC2788150_RS05700

15. palmitoyl-lipoteichoic acid synthesis (n=24), linked, N-acetylglucosamine substituted (TECA5S160), EC 2.7.8.-
   Palmitoyllipoteichoic acid (n=24), linked, unsubstituted + 24 UDP-N-acetyl-alpha-D-glucosamine(2-) <-> 24 H+ + Palmitoyllipoteichoic acid (n=24), linked, N-acetyl-D-glucosamine + 24 UDP  (cytosol)
   Genes: EC2788150_RS05700

16. stearoyl-lipoteichoic acid synthesis (n=24), linked, N-acetylglucosamine substituted (TECA5S180), EC 2.7.8.-
   Stearoyllipoteichoic acid (n=24), linked, unsubstituted + 24 UDP-N-acetyl-alpha-D-glucosamine(2-) <-> 24 H+ + Stearoyllipoteichoic acid (n=24), linked, N-acetyl-D-glucosamine + 24 UDP  (cytosol)
   Genes: EC2788150_RS05700

17. anteisopentadecanoyl-lipoteichoic acid synthesis (n=24), linked, N-acetylglucosamine substituted (TECA5SAI15), EC 2.7.8.-
   Anteisopentadecanoyllipoteichoic acid (n=24), linked, unsubstituted + 24 UDP-N-acetyl-alpha-D-glucosamine(2-) <-> Anteisopentadecanoyllipoteichoic acid (n=24), linked, N-acetyl-D-glucosamine + 24 H+ + 24 UDP  (cytosol)
   Genes: EC2788150_RS05700

18. anteisoheptadecanoyl-lipoteichoic acid synthesis (n=24), linked, N-acetylglucosamine substituted (TECA5SAI17), EC 2.7.8.-
   Anteisoheptadecanoyllipoteichoic acid (n=24), linked, unsubstituted + 24 UDP-N-acetyl-alpha-D-glucosamine(2-) <-> Anteisoheptadecanoyllipoteichoic acid (n=24), linked, N-acetyl-D-glucosamine + 24 H+ + 24 UDP  (cytosol)
   Genes: EC2788150_RS05700

19. isotetradecanoyl-lipoteichoic acid synthesis (n=24), linked, N-acetylglucosamine substituted (TECA5SI14), EC 2.7.8.-
   Isotetradecanoyllipoteichoic acid (n=24), linked, unsubstituted + 24 UDP-N-acetyl-alpha-D-glucosamine(2-) <-> 24 H+ + Isotetradecanoyllipoteichoic acid (n=24), linked, N-acetyl-D-glucosamine + 24 UDP  (cytosol)
   Genes: EC2788150_RS05700

20. isopentadecanoyl-lipoteichoic acid synthesis (n=24), linked, N-acetylglucosamine substituted (TECA5SI15), EC 2.7.8.-
   Isopentadecanoyllipoteichoic acid (n=24), linked, unsubstituted + 24 UDP-N-acetyl-alpha-D-glucosamine(2-) <-> 24 H+ + Isopentadecanoyllipoteichoic acid (n=24), linked, N-acetyl-D-glucosamine + 24 UDP  (cytosol)
   Genes: EC2788150_RS05700

21. isohexadecanoyl-lipoteichoic acid synthesis (n=24), linked, N-acetylglucosamine substituted (TECA5SI16), EC 2.7.8.-
   Isohexadecanoyllipoteichoic acid (n=24), linked, unsubstituted + 24 UDP-N-acetyl-alpha-D-glucosamine(2-) <-> 24 H+ + Isohexadecanoyllipoteichoic acid (n=24), linked, N-acetyl-D-glucosamine + 24 UDP  (cytosol)
   Genes: EC2788150_RS05700

22. isoheptadecanoyl-lipoteichoic acid synthesis (n=24), linked, N-acetylglucosamine substituted (TECA5SI17), EC 2.7.8.-
   Isoheptadecanoyllipoteichoic acid (n=24), linked, unsubstituted + 24 UDP-N-acetyl-alpha-D-glucosamine(2-) <-> 24 H+ + Isoheptadecanoyllipoteichoic acid (n=24), linked, N-acetyl-D-glucosamine + 24 UDP  (cytosol)
   Genes: EC2788150_RS05700

23. UDP-N-acetylenolpyruvoylglucosamine reductase (UAPGR), EC 1.1.1.158
   H+ + NADPH + UDP-N-acetyl-3-O-(1-carboxyvinyl)-D-glucosamine -> NADP+ + UDP-N-acetylmuramate  (cytosol)
   Genes: WP_001016689.1 or EC2788150_RS08235

24. UDP-N-acetylmuramoyl-L-alanine synthetase (UAMAS), EC 6.3.2.8
   L-alanine + ATP + UDP-N-acetylmuramate -> ADP + H+ + phosphate + UDP-N-acetylmuramoyl-L-alanine  (cytosol)
   Genes: EC2788150_RS24355 or (WP_000044882.1 or WP_001478190.1)

25. UDP-N-acetylmuramoyl-L-alanyl-D-glutamate synthetase (UAMAGS), EC 6.3.2.9
   ATP + D-Glutamate + UDP-N-acetylmuramoyl-L-alanine -> ADP + H+ + phosphate + UDP-N-acetylmuramoyl-L-alanyl-D-glutamate  (cytosol)
   Genes: EC2788150_RS24370

26. UDP-N-acetylmuramoyl-L-alanyl-D-glutamate:L-lysine ligase (AMAGLL)
   ATP + L-lysine + UDP-N-acetylmuramoyl-L-alanyl-D-glutamate <-> ADP + H+ + phosphate + UDP-N-acetylmuramoyl-L-alanyl-alpha-D-glutamyl-L-lysine  (cytosol)
   Genes: WP_000192748.1 or EC2788150_RS10470

27. UDP-N-acetylmuramoyl-L-alanyl-D-glutamyl-meso-2,6-diaminopimelate synthetase (UAAGDS), EC 6.3.2.13
   meso-2,6-Diaminoheptanedioate + ATP + UDP-N-acetylmuramoyl-L-alanyl-D-glutamate -> ADP + H+ + phosphate + UDP-N-acetylmuramoyl-L-alanyl-D-gamma-glutamyl-meso-2,6-diaminopimelate  (cytosol)
   Genes: EC2788150_RS24385

28. UDP-N-acetylmuramoyl-L-alanyl-D-glutamyl-meso-2,6-diaminopimeloyl-D-alanyl-D-alanine synthetase (UGMDDS), EC 6.3.2.15
   D-Alanyl-D-alanine + ATP + UDP-N-acetylmuramoyl-L-alanyl-D-gamma-glutamyl-meso-2,6-diaminopimelate -> ADP + H+ + phosphate + UDP-N-acetylmuramoyl-L-alanyl-D-glutamyl-meso-2,6-diaminopimeloyl-D-alanyl-D-alanine  (cytosol)

29. phospho-N-acetylmuramoyl-pentapeptide-transferase (meso-2,6-diaminopimelate) (PAPPT3), EC 2.7.8.13
   Undecaprenyl phosphate + UDP-N-acetylmuramoyl-L-alanyl-D-glutamyl-meso-2,6-diaminopimeloyl-D-alanyl-D-alanine -> Undecaprenyl-diphospho-N-acetylmuramoyl-L-alanyl-D-glutamyl-meso-2,6-diaminopimeloyl-D-alanyl-D-alanine + UMP  (cytosol)
   Genes: EC2788150_RS24375 or WP_001721034.1

30. UDP-N-acetylglucosamine-N-acetylmuramyl-(pentapeptide)pyrophosphoryl-undecaprenol N-acetylglucosamine transferase (UAGPT3), EC 2.4.1.227
   UDP-N-acetyl-alpha-D-glucosamine(2-) + Undecaprenyl-diphospho-N-acetylmuramoyl-L-alanyl-D-glutamyl-meso-2,6-diaminopimeloyl-D-alanyl-D-alanine -> H+ + Undecaprenyl-diphospho-N-acetylmuramoyl-(N-acetylglucosamine)-L-ala-D-glu-meso-2,6-diaminopimeloyl-D-ala-D-ala + UDP  (cytosol)
   Genes: EC2788150_RS24360 or WP_000016559.1

31. glutamine synthetase (uaagmda) (GLNSP3), EC 6.3.1.2
   ATP + Ammonium + Undecaprenyl-diphospho-N-acetylmuramoyl-(N-acetylglucosamine)-L-ala-D-glu-meso-2,6-diaminopimeloyl-D-ala-D-ala -> ADP + H+ + phosphate + Undecaprenyl-diphospho-N-acetylmuramoyl-(N-acetylglucosamine)-L-alanyl-D-glutaminyl-meso-2,6-diaminopimeloyl-D-alanyl-D-alanine  (cytosol)
   Genes: EC2788150_RS05290

32. Peptidoglycan subunit synthesis (PEPGLY)
   Peptidoglycan polymer (n-1 subunits) + H+ + Undecaprenyl-diphospho-N-acetylmuramoyl-(N-acetylglucosamine)-L-ala-D-glu-meso-2,6-diaminopimeloyl-D-ala-D-ala -> Peptidoglycan polymer (n subunits) + CO2 + Undecaprenyl diphosphate  (cytosol)
   Genes: EC2788150_RS07910 or EC2788150_RS24070

33. undecaprenyl-diphosphatase (UDCPDP), EC 3.6.1.27
   H2O + Undecaprenyl diphosphate -> H+ + phosphate + Undecaprenyl phosphate  (cytosol)
   Genes: WP_001305111.1 or WP_000892317.1 or EC2788150_RS09305

34. UDP-N-acetylglucosamine:undecaprenylphosphate N-acetylglucosamine -1-phosphate transferase (ACGAMT), EC 2.7.8.33
   UDP-N-acetyl-alpha-D-glucosamine(2-) + Undecaprenyl phosphate -> UMP + Undecaprenyl diphospho N-acetyl-glucosamine  (cytosol)
   Genes: EC2788150_RS05700

35. phospho-N-acetylmuramoyl-pentapeptide-transferase (gamma-glutamate) (PAPPT2), EC 2.7.8.13
   UDP-N-acetylmuramoyl-L-alanyl-gamma-D-glutamyl-L-lysyl-D-alanyl-D-alanine + Undecaprenyl phosphate -> Undecaprenyl-diphospho-N-acetylmuramoyl-L-alanyl-gamma-D-glutamyl-L-lysyl-D-alanyl-D-alanine + UMP  (cytosol)
   Genes: WP_001721034.1 or EC2788150_RS24375

36. UDP-N-acetylglucosamine-N-acetylmuramyl-(pentapeptide)pyrophosphoryl-undecaprenol N-acetylglucosamine transferase (UAGPT2), EC 2.4.1.227
   Undecaprenyl-diphospho-N-acetylmuramoyl-L-alanyl-gamma-D-glutamyl-L-lysyl-D-alanyl-D-alanine + UDP-N-acetyl-alpha-D-glucosamine(2-) -> H+ + Undecaprenyl-diphospho-N-acetylmuramoyl-(N-acetylglucosamine)-L-alanyl-gamma-D-glutamyl-L-lysyl-D-alanyl-D-alanine + UDP  (cytosol)
   Genes: EC2788150_RS24360 or WP_000016559.1

37. glutamine synthetase (uaaGgla) (GLNSP2), EC 6.3.1.2
   ATP + Ammonium + Undecaprenyl-diphospho-N-acetylmuramoyl-(N-acetylglucosamine)-L-alanyl-gamma-D-glutamyl-L-lysyl-D-alanyl-D-alanine -> ADP + H+ + phosphate + Undecaprenyl-diphospho-N-acetylmuramoyl-(N-acetylglucosamine)-L-alanyl-D-isoglutaminyl-L-lysyl-D-alanyl-D-alanine  (cytosol)
   Genes: EC2788150_RS05290

38. Undecaprenyl diphosphate synthase (UDCPDPS), EC 2.5.1.31
   Farnesyl diphosphate + 8 Isopentenyl diphosphate -> 8 Diphosphate + Undecaprenyl diphosphate  (cytosol)
   Genes: EC2788150_RS23955

39. URFGTT, EC 2.1.1.-
   2-Octaprenyl-6-methoxy-1,4-benzoquinone + S-Adenosyl-L-methionine -> 2-Octaprenyl-3-methyl-6-methoxy-1,4-benzoquinone + S-Adenosyl-L-homocysteine + H+  (cytosol)
   Genes: 1116017.3.4168_13.peg